Purine and Pyrimidine Biosynthesis in an organism or community that the file does not name
Subsystem of P3_C10 (Mvgnu/glyclact), a genome-scale metabolic model of an organism or community that the file does not name. It holds 21 reactions and 26 genes.
The model file names no subsystems; reactions are grouped by the subsystem or pathway that their identifiers have in BiGG, VMH, KEGG or MetaCyc, so a group may be only a fragment of its pathway.

- L-Aspartate + Carbamoyl phosphate => N-Carbamoyl-L-aspartate + H+ + Phosphate in the cytosol. Aspartate carbamoyltransferase (EC 2.1.3.2), encoded by DEICAJGL_00854.
- (S)-Dihydroorotate + H2O <=> N-Carbamoyl-L-aspartate + H+ in the cytosol. Dihydroorotase (EC 3.5.2.3), encoded by DEICAJGL_00853 or DEICAJGL_05818.
- ATP + L-Glutamine + H2O + UTP => ADP + CTP + L-Glutamate + 2 H+ + Phosphate in the cytosol. CTP synthase (glutamine) (EC 6.3.4.2), encoded by DEICAJGL_00166.
- (S)-Dihydroorotate + O2 => Hydrogen peroxide + Orotate in the cytosol. Dihydoorotic acid dehydrogenase  irreversible (EC 1.3.99.11), encoded by DEICAJGL_00849 and DEICAJGL_00850.
- Orotidine 5'-phosphate + Diphosphate <=> Orotate + 5-Phospho-alpha-D-ribose 1-diphosphate in the cytosol. Orotate phosphoribosyltransferase (EC 2.4.2.10), encoded by DEICAJGL_00847.
- L-Glutamine + H2O + 5-Phospho-alpha-D-ribose 1-diphosphate => L-Glutamate + Diphosphate + 5-Phospho-beta-D-ribosylamine in the cytosol. Glutamine phosphoribosyldiphosphate amidotransferase (EC 2.4.2.14), encoded by DEICAJGL_05997.
- ATP + Glycine + 5-Phospho-beta-D-ribosylamine <=> ADP + N1-(5-Phospho-D-ribosyl)glycinamide + H+ + Phosphate in the cytosol. Phosphoribosylglycinamide synthase (EC 6.3.4.13), encoded by DEICAJGL_02747.
- 10-Formyltetrahydrofolate + N1-(5-Phospho-D-ribosyl)glycinamide <=> N2-Formyl-N1-(5-phospho-D-ribosyl)glycinamide + H+ + 5,6,7,8-Tetrahydrofolate in the cytosol. Phosphoribosylglycinamide formyltransferase (EC 2.1.2.2), encoded by DEICAJGL_05999.
- 10-Formyltetrahydrofolate + 5-Amino-1-(5-Phospho-D-ribosyl)imidazole-4-carboxamide <=> 5-Formamido-1-(5-phospho-D-ribosyl)imidazole-4-carboxamide + 5,6,7,8-Tetrahydrofolate in the cytosol. Phosphoribosylaminoimidazolecarboxamide formyltransferase (EC 2.1.2.3), encoded by DEICAJGL_06000.
- H2O + IMP <=> 5-Formamido-1-(5-phospho-D-ribosyl)imidazole-4-carboxamide in the cytosol. IMP cyclohydrolase (EC 2.1.2.3, 3.5.4.10), encoded by DEICAJGL_06000.
- ATP + Formate + N1-(5-Phospho-D-ribosyl)glycinamide => ADP + N2-Formyl-N1-(5-phospho-D-ribosyl)glycinamide + H+ + Phosphate in the cytosol. GAR transformylase-T (EC 2.1.2.-), no gene assigned.
- H+ + Orotidine 5'-phosphate => CO2 + UMP in the cytosol. Orotidine-5'-phosphate decarboxylase (EC 4.1.1.23), encoded by DEICAJGL_00848.
- 5-amino-1-(5-phospho-D-ribosyl)imidazole-4-carboxylate + L-Aspartate + ATP => (S)-2-[5-Amino-1-(5-phospho-D-ribosyl)imidazole-4-carboxamido]succinate + ADP + H+ + Phosphate in the cytosol. Phosphoribosylaminoimidazolesuccinocarboxamide synthase (EC 6.3.2.6), encoded by DEICAJGL_05993.
- (S)-2-[5-Amino-1-(5-phospho-D-ribosyl)imidazole-4-carboxamido]succinate <=> 5-Amino-1-(5-Phospho-D-ribosyl)imidazole-4-carboxamide + Fumarate in the cytosol. Adenylosuccinate lyase (EC 4.3.2.2), encoded by DEICAJGL_05992.
- N6-(1,2-Dicarboxyethyl)-AMP <=> AMP + Fumarate in the cytosol. Adenylsuccinate lyase (EC 4.3.2.2), encoded by DEICAJGL_05992.
- Alpha-D-Ribose 5-phosphate + Uracil <=> H2O + Pseudouridine 5 phosphate in the cytosol. YUMP synthetase, encoded by (DEICAJGL_00776 and DEICAJGL_05336) or (DEICAJGL_00859 and DEICAJGL_02526 and DEICAJGL_03397).
- L-Aspartate + GTP + IMP => N6-(1,2-Dicarboxyethyl)-AMP + GDP + 2 H+ + Phosphate in the cytosol. Adenylosuccinate synthase (EC 6.3.4.4), encoded by DEICAJGL_00028.
- DATP + GMP <=> DADP + GDP in the cytosol. Guanylate kinase  GMPdATP (EC 2.7.4.8), encoded by DEICAJGL_00838.
- GMP + 2 H+ + Nicotinamide adenine dinucleotide phosphate - reduced => IMP + Nicotinamide adenine dinucleotide phosphate + Ammonium in the cytosol. GMP reductase (EC 1.7.1.7), encoded by DEICAJGL_00053.
- H2O + IMP + Nicotinamide adenine dinucleotide => H+ + Nicotinamide adenine dinucleotide - reduced + Xanthosine 5'-phosphate in the cytosol. IMP dehydrogenase (EC 1.1.1.205), encoded by DEICAJGL_00955 or DEICAJGL_04336 or DEICAJGL_05969.
- ATP + L-Glutamine + H2O + Xanthosine 5'-phosphate => AMP + L-Glutamate + GMP + 2 H+ + Diphosphate in the cytosol. GMP synthase (EC 6.3.5.2), encoded by DEICAJGL_05954.